Serratia_liquefaciens_S38_bc38__testmultiplegenomes_RAST_fbamodel_SEED_model (TheMEMOLab/SalmonMicrobialGenomeAtlas_SMGA): Glycerolipid metabolism
Organism: Serratia liquefaciens
4 reactions and 14 genes.
The model file names no subsystems; reactions are grouped by the subsystem or pathway that their identifiers have in BiGG, VMH, KEGG or MetaCyc, so a group may be only a fragment of its pathway.

1. glycerol NAD plus 2 oxidoreductase, EC 1.1.1.6
   NAD + Glycerol <=> NADH + H+ + Glycerone  (cytosol_0)
   Genes: Serratia_liquefaciens_S38_bc38__testmultiplegenomes.RAST.CDS.3720

2. ATP:glycerol 3-phosphotransferase, EC 2.7.1.30
   ATP + Glycerol => ADP + H+ + Glycerol-3-phosphate  (cytosol_0)
   Genes: Serratia_liquefaciens_S38_bc38__testmultiplegenomes.RAST.CDS.3160

3. Glycerol:NAD+ oxidoreductase, EC 1.1.1.-, 1.1.1.1, 1.1.1.21
   NAD + Glycerol <=> NADH + H+ + D-Glyceraldehyde  (cytosol_0)
   Genes: Serratia_liquefaciens_S38_bc38__testmultiplegenomes.RAST.CDS.2459 or Serratia_liquefaciens_S38_bc38__testmultiplegenomes.RAST.CDS.159 or Serratia_liquefaciens_S38_bc38__testmultiplegenomes.RAST.CDS.3764 or Serratia_liquefaciens_S38_bc38__testmultiplegenomes.RAST.CDS.4195 or Serratia_liquefaciens_S38_bc38__testmultiplegenomes.RAST.CDS.494 or Serratia_liquefaciens_S38_bc38__testmultiplegenomes.RAST.CDS.3495

4. D-Glyceraldehyde:NAD+ oxidoreductase, EC 1.2.1.3
   H2O + NAD + D-Glyceraldehyde => NADH + 2 H+ + Glycerate  (cytosol_0)
   Genes: Serratia_liquefaciens_S38_bc38__testmultiplegenomes.RAST.CDS.467 or Serratia_liquefaciens_S38_bc38__testmultiplegenomes.RAST.CDS.493 or Serratia_liquefaciens_S38_bc38__testmultiplegenomes.RAST.CDS.3887 or Serratia_liquefaciens_S38_bc38__testmultiplegenomes.RAST.CDS.382 or Serratia_liquefaciens_S38_bc38__testmultiplegenomes.RAST.CDS.458 or Serratia_liquefaciens_S38_bc38__testmultiplegenomes.RAST.CDS.492

Genes: Serratia_liquefaciens_S38_bc38__testmultiplegenomes.RAST.CDS.3720, Serratia_liquefaciens_S38_bc38__testmultiplegenomes.RAST.CDS.3160, Serratia_liquefaciens_S38_bc38__testmultiplegenomes.RAST.CDS.2459, Serratia_liquefaciens_S38_bc38__testmultiplegenomes.RAST.CDS.159, Serratia_liquefaciens_S38_bc38__testmultiplegenomes.RAST.CDS.3764, Serratia_liquefaciens_S38_bc38__testmultiplegenomes.RAST.CDS.4195, Serratia_liquefaciens_S38_bc38__testmultiplegenomes.RAST.CDS.494, Serratia_liquefaciens_S38_bc38__testmultiplegenomes.RAST.CDS.3495, Serratia_liquefaciens_S38_bc38__testmultiplegenomes.RAST.CDS.467, Serratia_liquefaciens_S38_bc38__testmultiplegenomes.RAST.CDS.493, Serratia_liquefaciens_S38_bc38__testmultiplegenomes.RAST.CDS.3887, Serratia_liquefaciens_S38_bc38__testmultiplegenomes.RAST.CDS.382, Serratia_liquefaciens_S38_bc38__testmultiplegenomes.RAST.CDS.458, Serratia_liquefaciens_S38_bc38__testmultiplegenomes.RAST.CDS.492